One subsystem of model_Lplantarum_diamond_sampler (BioSystemsUM/merlinv4_paper), a genome-scale metabolic model of Lactiplantibacillus plantarum WCFS1: 12 reactions and 7 genes.

- L-Glutamate 5-semialdehyde + NADP+ + Orthophosphate ⇌ H+ + L-Glutamyl 5-phosphate + NADPH in the inside. L-Glutamate 5-semialdehyde + Orthophosphate + NADP+ <=> L-Glutamyl 5-phosphate + NADPH + H+ (EC 1.2.1.41), encoded by lp_0017. KEGG R03313.
- L-Glutamate + ATP ⇌ L-Glutamyl 5-phosphate + ADP in the inside. ATP + L-Glutamate <=> ADP + L-Glutamyl 5-phosphate (EC 2.7.2.11), encoded by lp_0016. KEGG R00239.
- L-Arginine + Oxygen + H+ + NADPH ⇌ H2O + N(omega)-Hydroxyarginine + NADP+ in the inside. L-Arginine + Oxygen + NADPH + H+ <=> N(omega)-Hydroxyarginine + NADP+ + H2O (EC 1.14.13.39), encoded by lp_1528. KEGG R00558.
- 2 Oxygen + H+ + 2 N(omega)-Hydroxyarginine + NADPH ⇌ 2 H2O + NADP+ + 2 Nitric oxide + 2 L-Citrulline in the inside. NADPH + 2 N(omega)-Hydroxyarginine + 2 Oxygen + H+ <=> NADP+ + 2 Nitric oxide + 2 L-Citrulline + 2 H2O (EC 1.14.13.39), encoded by lp_1528. KEGG R00111.
- H2O + NAD+ + 4-Aminobutyraldehyde ⇌ H+ + NADH + 4-Aminobutanoate in the inside. 4-Aminobutyraldehyde + NAD+ + H2O <=> 4-Aminobutanoate + NADH + H+ (EC 1.2.1.19, 1.2.1.3), encoded by lp_2873. KEGG R02549.
- H2O + NADP+ + 4-Aminobutyraldehyde ⇌ H+ + NADPH + 4-Aminobutanoate in the inside. 4-Aminobutyraldehyde + NADP+ + H2O <=> 4-Aminobutanoate + NADPH + H+ (EC 1.2.1.3), encoded by lp_2873. KEGG R01986.
- H2O + N4-Acetylaminobutanal + NAD+ ⇌ H+ + 4-Acetamidobutanoate + NADH in the inside. N4-Acetylaminobutanal + NAD+ + H2O <=> 4-Acetamidobutanoate + NADH + H+ (EC 1.2.1.3), encoded by lp_2873. KEGG R05050.
- NADP+ + L-Proline ⇌ H+ + NADPH + (S)-1-Pyrroline-5-carboxylate in the inside. L-Proline + NADP+ <=> (S)-1-Pyrroline-5-carboxylate + NADPH + H+ (EC 1.5.1.2), encoded by lp_0561. KEGG R01251.
- NAD+ + L-Proline ⇌ H+ + NADH + (S)-1-Pyrroline-5-carboxylate in the inside. L-Proline + NAD+ <=> (S)-1-Pyrroline-5-carboxylate + NADH + H+ (EC 1.5.1.2), encoded by lp_0561. KEGG R01248.
- NAD+ + Hydroxyproline ⇌ H+ + L-1-Pyrroline-3-hydroxy-5-carboxylate + NADH in the inside. Hydroxyproline + NAD+ <=> L-1-Pyrroline-3-hydroxy-5-carboxylate + NADH + H+ (EC 1.5.1.2), encoded by lp_0561. KEGG R03291.
- NADP+ + Hydroxyproline ⇌ H+ + L-1-Pyrroline-3-hydroxy-5-carboxylate + NADPH in the inside. Hydroxyproline + NADP+ <=> L-1-Pyrroline-3-hydroxy-5-carboxylate + NADPH + H+ (EC 1.5.1.2), encoded by lp_0561. KEGG R03293.
- L-erythro-4-Hydroxyglutamate + 2-Oxoglutarate ⇌ L-Glutamate + (4R)-4-Hydroxy-2-oxoglutarate in the inside. L-erythro-4-Hydroxyglutamate + 2-Oxoglutarate <=> (4R)-4-Hydroxy-2-oxoglutarate + L-Glutamate (EC 2.6.1.23, 2.6.1.1), encoded by lp_1280 or lp_1410. KEGG R05052.

Subsystem: Arginine and proline metabolism